Tepidimicrobiaceae_MAG_09_testmultiplegenomes (TheMEMOLab/SalmonMicrobialGenomeAtlas_SMGA): genome-scale metabolic model of an organism or community that the file does not name
File Tepidimicrobiaceae_MAG_09_testmultiplegenomes.mat in the GitHub repository TheMEMOLab/SalmonMicrobialGenomeAtlas_SMGA.
Created by DEMETER, Molecular Systems Physiology group

The model has 755 reactions, 727 metabolites and 504 genes. Metabolites by compartment: cytosol 640, extracellular space 87.

Subsystems (reactions, genes):
- Exchange/demand reaction: 94, 115
- Transport, extracellular: 92, 70
- Glycerophospholipid metabolism: 54, 10
- Nucleotide interconversion: 53, 31
- Fatty acid synthesis: 45, 6
- Cell wall biosynthesis: 40, 33
- Lipopolysaccharide biosynthesis: 29, 0
- Glycolysis/gluconeogenesis: 23, 16
- Peptide metabolism: 18, 6
- Ubiquinone and other terpenoid-quinone biosynthesis: 17, 1
- Pyrimidine synthesis: 17, 4
- Glycine, serine, alanine, and threonine metabolism: 15, 19
- Pyrimidine catabolism: 15, 8
- NAD metabolism: 15, 14
- Methionine and cysteine metabolism: 14, 15
- Folate metabolism: 14, 15
- Terpenoid backbone biosynthesis: 13, 5
- Vitamin B12 metabolism: 12, 6
- Arginine and proline metabolism: 11, 17
- Purine catabolism: 11, 9
- Pentose phosphate pathway: 11, 11
- Purine synthesis: 10, 11
- Pyruvate metabolism: 9, 10
- Phenylalanine metabolism: 9, 11
- CoA synthesis: 8, 4
- Aminosugar metabolism: 8, 10
- Alanine and aspartate metabolism: 6, 12
- Lysine metabolism: 6, 5
- Citric acid cycle: 6, 13
- Urea cycle: 5, 7
- Reactions with no subsystem: 5, 7
- Thiamine metabolism: 5, 5
- Glutathione metabolism: 4, 7
- Nucleotide salvage pathway: 4, 5
- Glutamate metabolism: 4, 4
- Vitamin B2 metabolism: 4, 4
- Histidine metabolism: 4, 4
- Valine, leucine, and isoleucine metabolism: 4, 2
- Fatty acid oxidation: 3, 4
- Biotin metabolism: 3, 1
- Cholesterol metabolism: 3, 2
- Fructose and mannose metabolism: 3, 3
- Heme synthesis: 3, 0
- Propanoate metabolism: 3, 3
- Nucleotide sugar metabolism: 2, 1
- Galactose metabolism: 2, 4
- Tyrosine metabolism: 2, 4
- Vitamin B6 metabolism: 2, 1
- Selenoamino acid metabolism: 2, 2
- Sulfur metabolism: 2, 2
- Miscellaneous: 1, 0
- Nitrogen metabolism: 1, 1
- Tryptophan metabolism: 1, 5
- Squalene and cholesterol synthesis: 1, 1
- Starch and sucrose metabolism: 1, 1
- Unassigned: 1, 1
- Lipoate metabolism: 1, 1
- ROS detoxification: 1, 1
- Tetrahydrobiopterin metabolism: 1, 1
- Others: 1, 1
- CoA catabolism: 1, 1